KBase model GCF_001420915.1: Nitrogen metabolism
Organism: Agarivorans gilvus
6 reactions and 9 genes.
The model file names no subsystems; reactions are grouped by the subsystem or pathway that their identifiers have in BiGG, VMH, KEGG or MetaCyc, so a group may be only a fragment of its pathway.

- 3 NADH + 5 H+ + Nitrite -> 2 H2O + 3 NAD + NH3 in the cytosol. ammonium-hydroxide:NADP+ oxidoreductase (EC 1.6.6.-, 1.7.1.15, 1.7.1.4), encoded by AR383_RS10100 and AR383_RS11975 and AR383_RS11970 and AR383_RS19530 and AR383_RS10095.
- H+ + H2CO3 <-> H2O + CO2 in the cytosol. carbonate hydro-lyase (carbon-dioxide-forming) (EC 4.2.1.1), encoded by AR383_RS06820.
- 16 H2O + 16 ATP + N2 + 8 Reducedferredoxin <-> 16 ADP + 16 Phosphate + 2 NH3 + 6 H+ + 8 Oxidizedferredoxin + H2 in the cytosol. reduced ferredoxin:dinitrogen oxidoreductase (ATP-hydrolysing) (EC 1.18.6.1), encoded by AR383_RS01720 or AR383_RS01710.
- 3 NADPH + 5 H+ + Nitrite -> 2 H2O + 3 NADP + NH3 in the cytosol. Nitrite reductase (NAD(P)H) (EC 1.7.1.4), encoded by (AR383_RS10095 and AR383_RS11975) or (AR383_RS11970 and AR383_RS10100).
- H+ + H2CO3 + Cyanate <-> CO2 + Carbamate in the cytosol. Cyanate C-N-lyase (EC 4.2.1.104), encoded by AR383_RS18645.
- 2 H+ + Carbamate <-> CO2 + NH3 in the cytosol. carbamate hydro-lyase (EC 3.5.1.110, 4.2.1.104), encoded by AR383_RS18645.